D-Glutamine and D-glutamate metabolism in Burkholderia cepacia ATCC 25416
Subsystem of KBase model GCF_001411495.1, a genome-scale metabolic model of Burkholderia cepacia ATCC 25416. It holds 3 reactions and 3 genes.
The model file names no subsystems; reactions are grouped by the subsystem or pathway that their identifiers have in BiGG, VMH, KEGG or MetaCyc, so a group may be only a fragment of its pathway.

1. UDP-N-acetylmuramate:L-alanine ligase (ADP-forming), EC 6.3.2.8
   ATP + L-Alanine + UDP-MurNAc -> ADP + Phosphate + H+ + UDP-N-acetylmuramoyl-L-alanine  (cytosol)
   Genes: APZ15_RS06375
   KEGG R03193

2. UDP-N-acetylmuramoyl-L-alanine:D-glutamate ligase(ADP-forming), EC 6.3.2.9
   ATP + D-Glutamate + UDP-N-acetylmuramoyl-L-alanine -> ADP + Phosphate + H+ + UDP-N-acetylmuramoyl-L-alanyl-D-glutamate  (cytosol)
   Genes: APZ15_RS06360
   KEGG R02783

3. glutamate racemase, EC 5.1.1.3
   L-Glutamate <-> D-Glutamate  (cytosol)
   Genes: APZ15_RS16300
   KEGG R00260